Lipopolysaccharide biosynthesis in Brevibacillus agri BAB-2500
Subsystem of AGORA 1.03 Brevibacillus agri BAB-2500, a genome-scale metabolic model of Brevibacillus agri BAB-2500. It holds 3 reactions and 3 genes.

reaction | equation | compartment | EC | gene rule | PMID
heptosyltransferase IV (LPS core synthesis) | ADP-L-glycero-D-manno-heptose + glucosyl-glucosyl-galactosyl-glucosyl-inner core oligosaccharide lipid A -> ADP + core oligosaccharide lipid A + H+ | cytosol | 2.4.1.56 | g.25856.CDS.2080 | -
3-deoxy-manno-octulosonate cytidylyltransferase | CTP + 3-Deoxy-D-manno-2-octulosonate -> CMP-3-deoxy-D-manno-octulosonate + Diphosphate | cytosol | 2.7.7.38 | g.25856.CDS.4133 | -
dTDP-4-dehydrorhamnose reductase, reversible | dTDP-4-dehydro-6-deoxy-L-mannose(2-) + H+ + NADPH <-> dTDP-L-rhamnose + NADP+ | cytosol | - | ((g.25856.CDS.1279)) or ((g.25856.CDS.1279)) | -